Cardiolipin Biosynthesis CL(i-12:0/i-17:0/a-21:0/a-21:0)[rac] (SMP0455884)

Organism: Homo sapiens
Category: Metabolite Pathway / Metabolic

Summary:
Cardiolipin (CL) is an important component of the inner mitochondrial membrane where it constitutes about 20% of the total lipid composition. It is essential for the optimal function of numerous enzymes that are involved in mitochondrial energy metabolism (Wikipedia). Cardiolipin biosynthesis occurs mainly in the mitochondria, but there also exists an alternative synthesis route for CDP-diacylglycerol that takes place in the endoplasmic reticulum. This second route may supplement this pathway. All membrane-localized enzymes are coloured dark green in the image. First, dihydroxyacetone phosphate (or glycerone phosphate) from glycolysis is used by the cytosolic enzyme glycerol-3-phosphate dehydrogenase [NAD(+)] to synthesize sn-glycerol 3-phosphate. Second, the mitochondrial outer membrane enzyme glycerol-3-phosphate acyltransferase esterifies an acyl-group to the sn-1 position of sn-glycerol 3-phosphate to form 1-acyl-sn-glycerol 3-phosphate (lysophosphatidic acid or LPA). Third, the enzyme 1-acyl-sn-glycerol-3-phosphate acyltransferase converts LPA into phosphatidic acid (PA or 1,2-diacyl-sn-glycerol 3-phosphate) by esterifying an acyl-group to the sn-2 position of the glycerol backbone. PA is then transferred to the inner mitochondrial membrane to continue cardiolipin synthesis. Fourth, magnesium-dependent phosphatidate cytidylyltransferase catalyzes the conversion of PA into CDP-diacylglycerol. Fifth, CDP-diacylglycerol--glycerol-3-phosphate 3-phosphatidyltransferase synthesizes phosphatidylglycerophosphate (PGP). Sixth, phosphatidylglycerophosphatase and protein-tyrosine phosphatase dephosphorylates PGP to form phosphatidylglycerol (PG). Last, cardiolipin synthase catalyzes the synthesis of cardiolipin by transferring a phosphatidyl group from a second CDP-diacylglycerol to PG. It requires a divalent metal cation cofactor.

Reactions among these elements:
1. Dihydroxyacetone phosphate + NADH => Glycerol 3-phosphate + NAD; enzyme: Glycerol-3-phosphate dehydrogenase [NAD(+)], cytoplasmic (GPD1)
2. Isododecanoyl-CoA + Glycerol 3-phosphate => Coenzyme A + LysoPA(i-12:0/0:0); enzyme: Glycerol-3-phosphate acyltransferase (GPAM)
3. LysoPA(i-12:0/0:0) + Isoheptadecanoyl-CoA => PA(i-12:0/i-17:0) + Coenzyme A; enzyme: 1-Acyl-sn-glycerol-3-phosphate acyltransferase epsilon (AGPAT5)
4. Cytidine triphosphate + PA(i-12:0/i-17:0) => Pyrophosphate + CDP-DG(i-12:0/i-17:0); enzyme: Phosphatidate cytidylyltransferase 2 (CDS2)
5. CDP-DG(i-12:0/i-17:0) + Glycerol 3-phosphate => PGP(i-12:0/i-17:0) + Cytidine monophosphate; enzyme: CDP-diacylglycerol--glycerol-3-phosphate 3-phosphatidyltransferase, mitochondrial (PGS1)

Proteins:
Glycerol-3-phosphate dehydrogenase [NAD(+)], cytoplasmic (GPD1, P21695); 1-Acyl-sn-glycerol-3-phosphate acyltransferase epsilon (AGPAT5, Q9NUQ2); Phosphatidate cytidylyltransferase 2 (CDS2, O95674); CDP-diacylglycerol--glycerol-3-phosphate 3-phosphatidyltransferase, mitochondrial (PGS1, Q32NB8); Phosphatidylglycerophosphatase and protein-tyrosine phosphatase 1 (PTPMT1, Q8WUK0); Cardiolipin synthase (CRLS1, Q9UJA2); Glycerol-3-phosphate acyltransferase

Genes in the diagram:
GPAM

Metabolites:
CDP-DG(a-21:0/a-21:0); CDP-DG(i-12:0/i-17:0); Coenzyme A; Cytidine monophosphate; Cytidine triphosphate; Dihydroxyacetone phosphate; Glycerol 3-phosphate; Hydrogen Ion; Isododecanoyl-CoA; Isoheptadecanoyl-CoA; LysoPA(i-12:0/0:0); NAD; NADH; PA(i-12:0/i-17:0); PG(16:0/16:0); PGP(i-12:0/i-17:0); Phosphate; Pyrophosphate; Water

References:
PMID 16678169, PMID 21173190, PMID 22409430, PMID 16460752, PMID 24549054, PMID 7772607, PMID 14702039, PMID 17974005